# Tyrosine metabolism - Enterobacter sp. JBIWA008
KEGG pathway env00350
Organism: Enterobacter sp. JBIWA008 (Prokaryotes > Bacteria > Enterobacteria > Enterobacter)
Genes are placed on KEGG's reference pathway by orthology. The organism may not use every step.
Only part of this genome's gene assignments is listed here.
Class: Metabolism > Amino acid metabolism

Reactions:
- L-Tyrosine <=> 3-(4-Hydroxyphenyl)pyruvate. L-Tyrosine + 2-Oxoglutarate <=> 3-(4-Hydroxyphenyl)pyruvate + L-Glutamate (R00734, EC 2.6.1.1, 2.6.1.57, 2.6.1.9). Catalysed by aspartate aminotransferase: aspC (KGP24_07935); histidinol-phosphate aminotransferase: hisC (KGP24_14865); aromatic-amino-acid transaminase: tyrB (KGP24_01770).
- 2-Hydroxy-5-carboxymethylmuconate semialdehyde <=> 5-Carboxymethyl-2-hydroxymuconate. 2-Hydroxy-5-carboxymethylmuconate semialdehyde + NAD+ + H2O <=> 5-Carboxymethyl-2-hydroxymuconate + NADH + H+ (R04418, EC 1.2.1.60). Catalysed by 5-carboxymethyl-2-hydroxymuconic-semialdehyde dehydrogenase: hpaE (KGP24_03090).
- Tyramine => 4-Hydroxyphenylacetaldehyde. Tyramine + H2O + Oxygen <=> 4-Hydroxyphenylacetaldehyde + Ammonia + Hydrogen peroxide (R02382, EC 1.4.3.21). Catalysed by primary-amine oxidase: tynA (KGP24_11185).
- 4-Hydroxyphenylacetate => 3,4-Dihydroxyphenylacetate. 4-Hydroxyphenylacetate + Oxygen + NADH + H+ <=> 3,4-Dihydroxyphenylacetate + NAD+ + H2O (R02698, EC 1.14.14.9). Catalysed by flavin reductase (NADH): KGP24_03050.
- 2-Hydroxyhepta-2,4-dienedioate => 2,4-Dihydroxyhept-2-enedioate. 2-Hydroxyhepta-2,4-dienedioate + H2O <=> 2,4-Dihydroxyhept-2-enedioate (R06897, EC 4.2.1.-). Catalysed by 2-oxo-hept-3-ene-1,7-dioate hydratase: hpaH (KGP24_03075).
- 2,4-Dihydroxyhept-2-enedioate => Succinate semialdehyde. Succinate semialdehyde + Pyruvate <=> 2,4-Dihydroxyhept-2-enedioate (R01647, EC 4.1.2.52). Catalysed by 4-hydroxy-2-oxoheptanedioate aldolase: hpaI (KGP24_03070).
- 2-Oxohept-3-enedioate => 2,4-Dihydroxyhept-2-enedioate. 2-Oxohept-3-enedioate + H2O <=> 2,4-Dihydroxyhept-2-enedioate (R04132, EC 4.2.1.-). Catalysed by 2-oxo-hept-3-ene-1,7-dioate hydratase: hpaH.
- Dopamine => 3,4-Dihydroxyphenylacetaldehyde. Dopamine + H2O + Oxygen <=> 3,4-Dihydroxyphenylacetaldehyde + Ammonia + Hydrogen peroxide (R04300, EC 1.4.3.21). Catalysed by primary-amine oxidase: tynA.
- 3-Hydroxyphenylacetate => 3,4-Dihydroxyphenylacetate. 3-Hydroxyphenylacetate + Oxygen + NADH + H+ <=> 3,4-Dihydroxyphenylacetate + NAD+ + H2O (R03299, EC 1.14.14.9). Catalysed by flavin reductase (NADH): KGP24_03050.
- 3,4-Dihydroxyphenylethyleneglycol <=> 3,4-Dihydroxymandelaldehyde. 3,4-Dihydroxyphenylethyleneglycol + NAD+ <=> 3,4-Dihydroxymandelaldehyde + NADH + H+ (R04880, EC 1.1.1.1). Catalysed by acetaldehyde dehydrogenase / alcohol dehydrogenase: adhE (KGP24_13240).
